Methane metabolism in butyrate-producing bacterium SS3/4 - [Clostridium] sp. CAG:81 (metagenomic species pangenome msp_0898)
Subsystem of Gut microbiome atlas model msp_0898, a genome-scale metabolic model of butyrate-producing bacterium SS3/4 - [Clostridium] sp. CAG:81 (metagenomic species pangenome msp_0898). It holds 6 reactions.
The model file names no subsystems; reactions are grouped by the subsystem or pathway that their identifiers have in BiGG, VMH, KEGG or MetaCyc, so a group may be only a fragment of its pathway.

reaction | equation | compartment | EC | gene rule | PMID
rxn03644 | D-arabino-6-Phospho-hex-3-ulose ⇌ D-fructose-6-phosphate | cytosol | 5.-.-.- | - | -
rxn00545: ATP:D-fructose-6-phosphate 1-phosphotransferase | ATP + D-fructose-6-phosphate → ADP + D-fructose-1,6-bisphosphate | cytosol | 2.7.1.11 | - | -
rxn00549: D-Fructose-1,6-bisphosphate 1-phosphohydrolase | H2O + D-fructose-1,6-bisphosphate → Phosphate + H+ + D-fructose-6-phosphate | cytosol | 3.1.3.11 | - | -
rxn00786: D-Fructose-1,6-bisphosphate D-glyceraldehyde-3-phosphate-lyase | D-fructose-1,6-bisphosphate ⇌ Glycerone-phosphate + Glyceraldehyde3-phosphate | cytosol | 4.1.2.13 | - | -
rxn04036: (R)-2-phospho-3-sulfolactate phosphohydrolase | H2O + (2R)-Phosphosulfolactate → Phosphate + H+ + (2R)-3-Sulfolactate | cytosol | 3.1.3.71 | - | -
rxn07849 | H2O + Formylmethanofuran ⇌ Formate + Methanofuran | cytosol | 1.2.99.5 | - | -